limonene degradation IV (anaerobic) in Prevotella sp.
Subsystem of Prevotella_sp._TF2-5_[PrespTF25_FD]-draft (thh32/MiMiC2), a genome-scale metabolic model of Prevotella sp.. It holds 23 reactions and 2 genes.

reaction | equation | compartment | EC | gene rule | PMID
2,5-dioxopentanoate:NADP+ 5-oxidoreductase | H2O + NADP + 2,5-Dioxopentanoate <=> 2 H+ + 2-Oxoglutarate + NADPH | cytosol | 1.2.1.3, 1.1.1.70 | scaffold00011_43575_44978 | -
Acetaldehyde:NAD+ oxidoreductase | H2O + NAD + Acetaldehyde => 2 H+ + NADH + Acetate | cytosol | 1.2.1.3, 1.1.1.70 | scaffold00011_43575_44978 | -
3-aminopropanal:NAD+ oxidoreductase | 2 H+ + NADH + beta-Alanine <=> H2O + NAD + 3-Aminopropanal | cytosol | 1.2.1.19, 1.5.1.35 | scaffold00011_43554_44972 | -
D-Glyceraldehyde:NAD+ oxidoreductase | H2O + NAD + D-Glyceraldehyde => 2 H+ + NADH + Glycerate | cytosol | 1.2.1.3, 1.1.1.70 | scaffold00011_43575_44978 | -
4-Aminobutyraldehyde:NAD+ oxidoreductase | H2O + NADP + 4-Aminobutanal => 2 H+ + NADPH + GABA | cytosol | 1.2.1.3, 1.1.1.70 | scaffold00011_43575_44978 | -
4-aminobutanal:NAD+ 1-oxidoreductase | H2O + NAD + 4-Aminobutanal => 2 H+ + NADH + GABA | cytosol | 1.2.1.19, 1.5.1.35 | scaffold00011_43554_44972 | -
Indole-3-acetaldehyde:NAD+ oxidoreductase | H2O + NAD + Indoleacetaldehyde <=> 2 H+ + NADH + Indoleacetate | cytosol | 1.2.1.3, 1.1.1.70 | scaffold00011_43575_44978 | -
2-Propyn-1-al:NAD+ oxidoreductase | H2O + NAD + 2-Propyn-1-al <=> 2 H+ + NADH + Propynoate | cytosol | 1.2.1.3, 1.1.1.70 | scaffold00011_43575_44978 | -
D-Glucuronolactone:NAD+ oxidoreductase | 2 H2O + NAD + Glucurone => 3 H+ + NADH + D-Glucarate | cytosol | 1.2.1.3, 1.1.1.70 | scaffold00011_43575_44978 | -
4-Trimethylammoniobutanal:NAD+ 1-oxidoreductase | H2O + NAD + 4-Trimethylammoniobutanal <=> 2 H+ + NADH + gamma-butyrobetaine | cytosol | 1.2.1.3, 1.1.1.70 | scaffold00011_43575_44978 | -
3,4-Dihydroxyphenylacetaldehyde:NAD+ oxidoreductase | H2O + NAD + Protocatechuatealdehyde <=> 2 H+ + NADH + Homoprotocatechuate | cytosol | 1.2.1.3, 1.1.1.70 | scaffold00011_43575_44978 | -
(S)-Methylmalonate semialdehyde:NAD+ oxidoreductase | H2O + NAD + 3-Oxo-2-methylpropanoate <=> 2 H+ + NADH + Methylmalonate | cytosol | 1.2.1.3, 1.1.1.70 | scaffold00011_43575_44978 | -
Imidazole acetaldehyde:NAD+ oxidoreductase | H2O + NAD + Imidazole acetaldehyde <=> 2 H+ + NADH + 4-Imidazoleacetate | cytosol | 1.2.1.3, 1.1.1.70 | scaffold00011_43575_44978 | -
3alpha,7alpha-Dihydroxy-5beta-cholestan-26-al:NAD+ oxidoreductase | H2O + NAD + 3alpha,7alpha-Dihydroxy-5beta-cholestan-26-al <=> 2 H+ + NADH + 3alpha,7alpha-Dihydroxy-5beta-cholestanate | cytosol | 1.2.1.3, 1.1.1.70 | scaffold00011_43575_44978 | -
3,4-Dihydroxymandelaldehyde:NAD+ oxidoreductase | H2O + NAD + 3,4-Dihydroxymandelaldehyde <=> 2 H+ + NADH + Dihydroxymandelic acid | cytosol | 1.2.1.3, 1.1.1.70 | scaffold00011_43575_44978 | -
3-Methoxy-4-hydroxyphenylglycolaldehyde:NAD+ oxidoreductase | H2O + NAD + 3-Methoxy-4-hydroxyphenylglycolaldehyde <=> 2 H+ + NADH + Vanillylmandelic acid | cytosol | 1.2.1.3, 1.1.1.70 | scaffold00011_43575_44978 | -
5-Hydroxyindoleacetaldehyde:NAD+ oxidoreductase | H2O + NAD + 5-Hydroxyindoleacetaldehyde <=> 2 H+ + NADH + 5-Hydroxyindoleacetate | cytosol | 1.2.1.3, 1.1.1.70 | scaffold00011_43575_44978 | -
N4-Acetylaminobutanal:NAD+ oxidoreductase | H2O + NAD + N4-Acetylaminobutanal <=> 2 H+ + NADH + 4-Acetamidobutanoate | cytosol | 1.2.1.3, 1.1.1.70 | scaffold00011_43575_44978 | -
Chloroacetaldehyde:NAD+ oxidoreductase | H2O + NAD + 2-Chloroethanal <=> 2 H+ + NADH + Chloroacetic acid | cytosol | 1.2.1.3, 1.1.1.70 | scaffold00011_43575_44978 | -
Aldehyde:NAD+ oxidoreductase | H2O + NAD + Perillaldehyde <=> 2 H+ + NADH + Perillic acid | cytosol | 1.2.1.3, 1.1.1.70 | scaffold00011_43575_44978 | -
1-octanal dehydrogenase (NAD+) | H2O + NAD + octanal <=> 2 H+ + NADH + octanoate | cytosol | 1.2.1.3, 1.1.1.70 | scaffold00011_43575_44978 | -
fatty aldehyde dehydrogenase | H2O + NAD + 1-Octanal <=> 2 H+ + NADH + octanoate | cytosol | 1.2.1.3, 1.1.1.70 | scaffold00011_43575_44978 | -
3-Butyn-1-al:NAD+ oxidoreductase | H2O + NAD + 3-Butyn-1-al <=> 2 H+ + NADH + 3-Butynoate | cytosol | 1.2.1.3, 1.1.1.70 | scaffold00011_43575_44978 | -

Genes: scaffold00011_43575_44978, scaffold00011_43554_44972